AGORA2 Bacillus cereus MSX A1: Transport, extracellular (part 1 of 2)
Organism: Bacillus cereus MSX A1
190 reactions and 241 genes.

- 2-Hydroxyphenylacetate [extracellular space] + H+ [extracellular space] ⇌ 2-Hydroxyphenylacetate [cytosol] + H+ [cytosol]. 2-Hydroxyphenylacetate transport in via proton symport reversible, no gene assigned.
- 2-Oxobutanoate [extracellular space] + H+ [extracellular space] ⇌ 2-Oxobutanoate [cytosol] + H+ [cytosol]. 2-Oxobutanoate transport via proton symport, reversible, no gene assigned.
- 5-Aminosalicylic Acid (Mesalamine) [extracellular space] ⇌ 5-Aminosalicylic Acid (Mesalamine) [cytosol]. 5-aminosalicylic acid permease, no gene assigned.
- 5-Fluorouracil [extracellular space] ⇌ 5-Fluorouracil [cytosol]. 5-Fluorouracil transport via Faciliated Diffusion, encoded by 1053220.3.394.peg.
- 4-Aminobutanoate [extracellular space] + H+ [extracellular space] ⇌ 4-Aminobutanoate [cytosol] + H+ [cytosol]. Transport of 4-Aminobutyrate  via Proton Symport, Reversible, encoded by II5_RS06425.
- N-Acetyl-5-Aminosalicylic Acid [cytosol] ⇌ N-Acetyl-5-Aminosalicylic Acid [extracellular space]. N-Acetyl-5-Aminosalicylic Acid permease, no gene assigned.
- Acetoacetate [extracellular space] + H+ [extracellular space] ⇌ Acetoacetate [cytosol] + H+ [cytosol]. Acetoacetate Transport via Proton Symport, encoded by II5_RS08585.
- Acetaldehyde [extracellular space] ⇌ Acetaldehyde [cytosol]. Acetaldehyde Reversible Transport, no gene assigned.
- N-acetyl-D-glucosamine [extracellular space] + Phosphoenolpyruvate [cytosol] → N-acetyl-D-glucosamine 6-phosphate(2-) [cytosol] + Pyruvate [cytosol]. N-Acetyl-D-glucosamine transport via PEP:Pyr PTS (EC 2.7.1.69), encoded by II5_RS04460 and (II5_RS04450 or II5_RS22990) and (II5_RS04450 or II5_RS22990) and unknown gene.
- H+ [extracellular space] + Pyruvate [extracellular space] ⇌ H+ [cytosol] + Pyruvate [cytosol]. Transport of Pyruvate Reversible via Proton Symport, no gene assigned.
- N-Acetylisoniazid [cytosol] ⇌ N-Acetylisoniazid [extracellular space]. N-Acetylisoniazid permease, no gene assigned.
- (R)-Acetoin [extracellular space] ⇌ (R)-Acetoin [cytosol]. R acetoin diffusion, no gene assigned.
- Acetate [extracellular space] ⇌ Acetate [cytosol]. acetate transporter, no gene assigned.
- Adenosine [extracellular space] + H+ [extracellular space] ⇌ Adenosine [cytosol] + H+ [cytosol]. Adenosine Transport Cnt3, no gene assigned.
- Adenosylcobalamin [extracellular space] + ATP [cytosol] + H2O [cytosol] → Adenosylcobalamin [cytosol] + ADP [cytosol] + H+ [cytosol] + phosphate [cytosol]. Adenosylcobalamin transport via ABC system, encoded by 1053220.3.568_54.peg.
- L-alanyl-L-aspartate [extracellular space] + ATP [cytosol] + H2O [cytosol] → ADP [cytosol] + L-alanyl-L-aspartate [cytosol] + H+ [cytosol] + phosphate [cytosol]. L-alanyl-L-aspartate transport via ABC system, encoded by (II5_RS24050 or II5_RS24215 or II5_RS20375 or II5_RS18965) or (II5_RS18975 or II5_RS13730 or II5_RS20860 or II5_RS20385 or II5_RS24225) or (II5_RS20380 or II5_RS24055 or II5_RS24220 or II5_RS18970) or (II5_RS10675 or II5_RS10510 or II5_RS24210 or II5_RS07140 or II5_RS14755 or II5_RS24195 or II5_RS18985 or II5_RS18955 or II5_RS20395 or II5_RS15870 or II5_RS24190 or II5_RS07150).
- L-alanyl-L-glutamine [extracellular space] + ATP [cytosol] + H2O [cytosol] → ADP [cytosol] + L-alanyl-L-glutamine [cytosol] + H+ [cytosol] + phosphate [cytosol]. L-alanyl-L-glutamine transport via ABC system, encoded by (II5_RS20375 or II5_RS24050 or II5_RS24215 or II5_RS18965) or (II5_RS20385 or II5_RS24225 or II5_RS20860 or II5_RS18975 or II5_RS13730) or (II5_RS20380 or II5_RS24055 or II5_RS24220 or II5_RS18970) or (II5_RS10675 or II5_RS10510 or II5_RS24210 or II5_RS07140 or II5_RS24195 or II5_RS18985 or II5_RS14755 or II5_RS18955 or II5_RS20395 or II5_RS15870 or II5_RS07150 or II5_RS24190).
- L-alanyl-L-glutamate [extracellular space] + ATP [cytosol] + H2O [cytosol] → ADP [cytosol] + L-alanyl-L-glutamate [cytosol] + H+ [cytosol] + phosphate [cytosol]. L-alanyl-L-glutamate transport via ABC system, encoded by (II5_RS20375 or II5_RS24215 or II5_RS24050 or II5_RS18965) or (II5_RS20860 or II5_RS20385 or II5_RS24225 or II5_RS18975 or II5_RS13730) or (II5_RS18970 or II5_RS24055 or II5_RS24220 or II5_RS20380) or (II5_RS14755 or II5_RS24195 or II5_RS18985 or II5_RS07140 or II5_RS10510 or II5_RS10675 or II5_RS24210 or II5_RS24190 or II5_RS07150 or II5_RS15870 or II5_RS18955 or II5_RS20395).
- L-alanylglycine [extracellular space] + ATP [cytosol] + H2O [cytosol] → ADP [cytosol] + L-alanylglycine [cytosol] + H+ [cytosol] + phosphate [cytosol]. L-alanylglycine transport via ABC system, encoded by (II5_RS18965 or II5_RS20375 or II5_RS24050 or II5_RS24215) or (II5_RS24225 or II5_RS20385 or II5_RS20860 or II5_RS13730 or II5_RS18975) or (II5_RS20380 or II5_RS18970 or II5_RS24055 or II5_RS24220) or (II5_RS24210 or II5_RS10675 or II5_RS10510 or II5_RS07140 or II5_RS24195 or II5_RS14755 or II5_RS18985 or II5_RS20395 or II5_RS18955 or II5_RS15870 or II5_RS07150 or II5_RS24190).
- L-alanyl-L-histidine [extracellular space] + ATP [cytosol] + H2O [cytosol] → ADP [cytosol] + L-alanyl-L-histidine [cytosol] + H+ [cytosol] + phosphate [cytosol]. L-alanyl-L-histidine transport via ABC system, encoded by (II5_RS18965 or II5_RS20375 or II5_RS24050 or II5_RS24215) or (II5_RS20860 or II5_RS24225 or II5_RS20385 or II5_RS18975 or II5_RS13730) or (II5_RS18970 or II5_RS24055 or II5_RS24220 or II5_RS20380) or (II5_RS24195 or II5_RS18985 or II5_RS14755 or II5_RS07140 or II5_RS24210 or II5_RS10510 or II5_RS10675 or II5_RS24190 or II5_RS07150 or II5_RS15870 or II5_RS20395 or II5_RS18955).
- L-alanyl-L-leucine [extracellular space] + ATP [cytosol] + H2O [cytosol] → ADP [cytosol] + L-alanyl-L-leucine [cytosol] + H+ [cytosol] + phosphate [cytosol]. L-alanyl-L-leucine transport via ABC system, encoded by (II5_RS20375 or II5_RS24215 or II5_RS24050 or II5_RS18965) or (II5_RS24225 or II5_RS20385 or II5_RS20860 or II5_RS18975 or II5_RS13730) or (II5_RS20380 or II5_RS18970 or II5_RS24220 or II5_RS24055) or (II5_RS24195 or II5_RS18985 or II5_RS14755 or II5_RS07140 or II5_RS24210 or II5_RS10510 or II5_RS10675 or II5_RS07150 or II5_RS24190 or II5_RS15870 or II5_RS20395 or II5_RS18955).
- L-alanine [extracellular space] ⇌ L-alanine [cytosol]. Transport of Alanine via Pat4, encoded by 1053220.3.4378.peg.
- L-alanyl-L-threonine [extracellular space] + ATP [cytosol] + H2O [cytosol] → ADP [cytosol] + L-alanyl-L-threonine [cytosol] + H+ [cytosol] + phosphate [cytosol]. L-alanyl-L-threonine transport via ABC system, encoded by (II5_RS24215 or II5_RS24050 or II5_RS20375 or II5_RS18965) or (II5_RS18975 or II5_RS13730 or II5_RS20385 or II5_RS24225 or II5_RS20860) or (II5_RS24220 or II5_RS24055 or II5_RS18970 or II5_RS20380) or (II5_RS18955 or II5_RS20395 or II5_RS15870 or II5_RS24190 or II5_RS07150 or II5_RS10675 or II5_RS10510 or II5_RS24210 or II5_RS07140 or II5_RS24195 or II5_RS18985 or II5_RS14755).
- L-alanine [extracellular space] + Sodium [extracellular space] → L-alanine [cytosol] + Sodium [cytosol]. Alanine-Sodium Symporter, encoded by II5_RS27330 or II5_RS27275 or II5_RS21995 or II5_RS10760 or II5_RS27270.
- Arbutin [extracellular space] + Phosphoenolpyruvate [cytosol] → Arbutin 6-phosphate [cytosol] + Pyruvate [cytosol]. arbutin transport via PEP:Pyr PTS, encoded by unknown genes and II5_RS04460 and unknown genes.
- L-arginine [extracellular space] + H+ [extracellular space] → L-arginine [cytosol] + H+ [cytosol]. L arginine transport in via proton symport, encoded by II5_RS21405 or II5_RS10050 or II5_RS21965 or II5_RS23020.
- L-arginine [extracellular space] + Ornithine [cytosol] ⇌ L-arginine [cytosol] + Ornithine [extracellular space]. Y+Lat2 Utilized Transport, encoded by 1053220.3.2775.peg or 1053220.3.4497.peg or 1053220.3.4755.peg or 1053220.3.4756.peg.
- Arsenobetaine [extracellular space] + ATP [cytosol] + H2O [cytosol] → ADP [cytosol] + Arsenobetaine [cytosol] + H+ [cytosol] + phosphate [cytosol]. arsenobetaine transport in via ABC system, encoded by (II5_RS11005 or II5_RS13670) and (II5_RS13675 or II5_RS11000) and (II5_RS13670 or II5_RS10995).
- Arsenobetaine [extracellular space] + H+ [extracellular space] ⇌ Arsenobetaine [cytosol] + H+ [cytosol]. arsenobetaine transport in via proton symport, encoded by II5_RS26410 or II5_RS22645.
- L-asparagine [extracellular space] + H+ [extracellular space] ⇌ L-asparagine [cytosol] + H+ [cytosol]. L-asparagine reversible transport via proton symport, no gene assigned.
- arsenite [extracellular space] ⇌ arsenite [cytosol]. arsenite transport via diffusion, encoded by II5_RS28025 or II5_RS07885 or II5_RS26505.
- arsenate [extracellular space] ⇌ arsenate [cytosol]. Arsenate transport via permease, encoded by II5_RS07885 or II5_RS26505 or II5_RS28025.
- L-aspartate [extracellular space] + H+ [extracellular space] ⇌ L-aspartate [cytosol] + H+ [cytosol]. L-aspartate reversible transport via proton symport, encoded by II5_RS17705 or II5_RS16140.
- (R)-3-hydroxybutyrate [extracellular space] ⇌ (R)-3-hydroxybutyrate [cytosol]. Transport of (R)-3-hydroxybutanoate [extraorganism-cytosol](passive), encoded by II5_RS13975.
- R R 2 3 Butanediol [cytosol] ⇌ R R 2 3 Butanediol [extracellular space]. R R butanediol transport inout via diffusion reversible, no gene assigned.
- ATP [cytosol] + Biotin [extracellular space] + H2O [cytosol] → ADP [cytosol] + Biotin [cytosol] + H+ [cytosol] + phosphate [cytosol]. Biotin transport via ABC system, encoded by 1053220.3.1392_16.peg or 1053220.3.5658_16.peg.
- ATP [cytosol] + butanesulfonate [extracellular space] + H2O [cytosol] → ADP [cytosol] + butanesulfonate [cytosol] + H+ [cytosol] + phosphate [cytosol]. butanesulfonate transport via ABC system, encoded by II5_RS10365 and II5_RS10360 and II5_RS10355.
- Butyrate [extracellular space] + H+ [extracellular space] ⇌ Butyrate [cytosol] + H+ [cytosol]. Butyrate Transport via Proton Symport, Reversible, encoded by II5_RS08585.
- Benzamide [extracellular space] + H+ [extracellular space] ⇌ Benzamide [cytosol] + H+ [cytosol]. Benzamide transport via proton symport, no gene assigned.
- benzoate [cytosol] → benzoate [extracellular space]. beta-glucuronidase reaction product export Benzoate, no gene assigned.
- calcium(2+) [extracellular space] + H+ [cytosol] → calcium(2+) [cytosol] + H+ [extracellular space]. Calcium transport via proton antiport, irreversible, encoded by II5_RS23085 or WP_000482131.1.
- ATP [cytosol] + Cadmium [cytosol] + H2O [cytosol] → ADP [cytosol] + Cadmium [extracellular space] + H+ [cytosol] + phosphate [cytosol]. cadmium transport out via ABC system (EC 3.6.3.3, 3.6.3.46), encoded by II5_RS23130 or II5_RS06390.
- Cadmium [cytosol] + H+ [extracellular space] + potassium [extracellular space] ⇌ Cadmium [extracellular space] + H+ [cytosol] + potassium [cytosol]. cadmium transport out via antiport, reversible, encoded by II5_RS16340.
- potassium [extracellular space] ⇌ potassium [cytosol]. potassium transport via uniport reversible (facilitated diffusion), no gene assigned.
- H+ [extracellular space] + potassium [cytosol] → H+ [cytosol] + potassium [extracellular space]. potassium proton antiporter irreversible, encoded by II5_RS18255 or II5_RS18300 or II5_RS04815.
- ATP [cytosol] + H2O [cytosol] + potassium [extracellular space] → ADP [cytosol] + H+ [extracellular space] + potassium [cytosol] + phosphate [cytosol]. H+/K+ Gastric/Non-Gastric P-ATPase And ABC ATPase (EC 3.6.3.10, 3.6.3.12), encoded by II5_RS21120 or II5_RS21125 or II5_RS21115.
- H+ [extracellular space] + potassium [extracellular space] + Zinc [cytosol] ⇌ H+ [cytosol] + potassium [cytosol] + Zinc [extracellular space]. Zinc transport out via antiport, encoded by II5_RS16340.
- ATP [cytosol] + H2O [cytosol] + Zinc [extracellular space] → ADP [cytosol] + H+ [cytosol] + phosphate [cytosol] + Zinc [cytosol]. zinc transport via ABC system (EC 3.6.3.5), encoded by II5_RS03325 and II5_RS14785 and II5_RS03320.
- cellobiose [extracellular space] + Phosphoenolpyruvate [cytosol] → 6-Phospho-beta-D-glucosyl-(1,4)-D-glucose [cytosol] + Pyruvate [cytosol]. cellobiose transport via PEPPyr PTS, encoded by ((II5_RS26560 or II5_RS20910 or II5_RS26585) and (II5_RS20920 or II5_RS26590 or II5_RS26565)) or (II5_RS26555 or II5_RS20915 or II5_RS26580).
- ATP [cytosol] + L-cysteinylglycine [extracellular space] + H2O [cytosol] → ADP [cytosol] + L-cysteinylglycine [cytosol] + H+ [cytosol] + phosphate [cytosol]. L-cysteinylglycine transport via ABC system, encoded by (II5_RS20375 or II5_RS24215 or II5_RS24050 or II5_RS18965) or (II5_RS13730 or II5_RS18975 or II5_RS24225 or II5_RS20385 or II5_RS20860) or (II5_RS20380 or II5_RS24055 or II5_RS24220 or II5_RS18970) or (II5_RS18955 or II5_RS20395 or II5_RS07150 or II5_RS24190 or II5_RS15870 or II5_RS10510 or II5_RS10675 or II5_RS24210 or II5_RS24195 or II5_RS18985 or II5_RS14755 or II5_RS07140).
- Choline [extracellular space] + H+ [extracellular space] ⇌ Choline [cytosol] + H+ [cytosol]. choline transport via proton symport, reversible, encoded by II5_RS25345.
- Citrate [extracellular space] + H+ [extracellular space] → Citrate [cytosol] + H+ [cytosol]. citrate transport in via proton symport, no gene assigned.
- CO2 [extracellular space] ⇌ CO2 [cytosol]. CO2 Transporter via Diffusion, no gene assigned.
- Co2+ [cytosol] ⇌ Co2+ [extracellular space]. cobalt transport in/out via permease (no H+), encoded by II5_RS04275 or II5_RS09300 or II5_RS14710 or WP_002026281.1.
- ATP [cytosol] + crotonobetaine [extracellular space] + H2O [cytosol] → ADP [cytosol] + crotonobetaine [cytosol] + H+ [cytosol] + phosphate [cytosol]. Crotono-betaine ABC transport, encoded by (II5_RS13670 or II5_RS11005) and (II5_RS11000 or II5_RS13675) and (II5_RS10995 or II5_RS13670).
- L-cysteine [extracellular space] + H+ [extracellular space] ⇌ L-cysteine [cytosol] + H+ [cytosol]. L-cysteine reversible transport via proton symport, no gene assigned.
- D-alanine [extracellular space] + H+ [extracellular space] ⇌ D-alanine [cytosol] + H+ [cytosol]. D-Alanine Transport via Proton Symport, encoded by II5_RS21460 or (unknown gene and II5_RS21460).
- ATP [cytosol] + Dextrin [extracellular space] + H2O [cytosol] → ADP [cytosol] + Dextrin [cytosol] + H+ [cytosol] + phosphate [cytosol]. Dextrin uptake via ABC transporter, no gene assigned.
- ATP [cytosol] + Gemcitabine [extracellular space] + H2O [cytosol] → ADP [cytosol] + Gemcitabine [cytosol] + H+ [cytosol] + phosphate [cytosol]. Gemcitabine (2,2-difluorodeoxycytidine) Purine nucleoside ABC transporter, no gene assigned.
- 2,2-Difluorodeoxyuridine [cytosol] → 2,2-Difluorodeoxyuridine [extracellular space]. 2,2-Difluorodeoxyuridine export, no gene assigned.
- ATP [cytosol] + 2-deoxy-D-ribose [extracellular space] + H2O [cytosol] → ADP [cytosol] + 2-deoxy-D-ribose [cytosol] + H+ [cytosol] + phosphate [cytosol]. Deoxyribose transport via ABC system, encoded by II5_RS21860 and II5_RS21875 and II5_RS21865 and II5_RS21870.
- H+ [extracellular space] + D-serine [extracellular space] ⇌ H+ [cytosol] + D-serine [cytosol]. d_Serine transport via proton symport, encoded by II5_RS21460.
- H+ [extracellular space] + D-lactate [extracellular space] ⇌ H+ [cytosol] + D-lactate [cytosol]. D-Lactate Transport via Proton Symport, no gene assigned.
- ATP [cytosol] + ethanesulfonate [extracellular space] + H2O [cytosol] → ADP [cytosol] + ethanesulfonate [cytosol] + H+ [cytosol] + phosphate [cytosol]. ethanesulfonate transport via ABC system, encoded by II5_RS10365 and II5_RS10360 and II5_RS10355.
- Ethanol [extracellular space] + H+ [extracellular space] ⇌ Ethanol [cytosol] + H+ [cytosol]. ethanol reversible transport via proton symport, no gene assigned.
- 5-Fluorocytosine [extracellular space] ⇌ 5-Fluorocytosine [cytosol]. 5-fluorocytosine transport via Faciliated Diffusion, encoded by 1053220.3.394.peg.
- ATP [cytosol] + Fe2+ [extracellular space] + H2O [cytosol] → ADP [cytosol] + Fe2+ [cytosol] + H+ [cytosol] + phosphate [cytosol]. iron (II) transport via ABC system, encoded by II5_RS21365 or II5_RS00480 or II5_RS21360.
- ATP [cytosol] + Fe3+ [extracellular space] + H2O [cytosol] → ADP [cytosol] + Fe3+ [cytosol] + H+ [cytosol] + phosphate [cytosol]. iron (III) transport via ABC system (EC 3.6.3.30), no gene assigned.
- ATP [cytosol] + Ferrichrome [extracellular space] + H2O [cytosol] → ADP [cytosol] + Ferrichrome [cytosol] + H+ [cytosol] + phosphate [cytosol]. Ferrichrome transport via ABC module, encoded by (II5_RS23485 or II5_RS25660) and unknown genes.
- ATP [cytosol] + 2 Citrate [extracellular space] + Fe3+ [extracellular space] + H2O [cytosol] → ADP [cytosol] + 2 Citrate [cytosol] + Fe3+ [cytosol] + H+ [cytosol] + phosphate [cytosol]. iron (III) dicitrate transport via ABC system, encoded by II5_RS13795.
- ATP [cytosol] + Folate [cytosol] + H2O [cytosol] → ADP [cytosol] + Folate [extracellular space] + H+ [cytosol] + phosphate [cytosol]. Folate Transport by ABCa11, encoded by 1053220.3.4948_26.peg or 1053220.3.4949_27.peg or 1053220.3.4950_27.peg.
- Formate [extracellular space] + H+ [extracellular space] ⇌ Formate [cytosol] + H+ [cytosol]. formate transport in via proton symport, encoded by II5_RS07235 or II5_RS06405.
- D-Fructose [extracellular space] + Phosphoenolpyruvate [cytosol] → D-Fructose 1-phosphate [cytosol] + Pyruvate [cytosol]. D-fructose transport via PEP:Pyr PTS, encoded by unknown gene and II5_RS06460 and II5_RS06460 and II5_RS04460 and II5_RS06460.
- D-Fructose [extracellular space] ⇌ D-Fructose [cytosol]. Transport of D-Fructose via Uniport, no gene assigned.
- galactitol [extracellular space] + Phosphoenolpyruvate [cytosol] → Galactitol 1-phosphate [cytosol] + Pyruvate [cytosol]. Galactitol transport via PEP:Pyr PTS, encoded by II5_RS04460 and unknown genes.
- D-Glucosamine [extracellular space] + Phosphoenolpyruvate [cytosol] → D-Glucosamine 6-phosphate [cytosol] + Pyruvate [cytosol]. D-glucosamine transport via PEP:Pyr PTS, encoded by II5_RS04460 and unknown gene.
- ATP [cytosol] + gamma-butyrobetaine [extracellular space] + H2O [cytosol] → ADP [cytosol] + gamma-butyrobetaine [cytosol] + H+ [cytosol] + phosphate [cytosol]. gbbtn[c] ABC transport, encoded by (II5_RS13670 or II5_RS10995) and (II5_RS11000 or II5_RS13675) and (II5_RS11005 or II5_RS13670).
- glycolaldehyde [extracellular space] ⇌ glycolaldehyde [cytosol]. Glycoaldehydye reversible transport, no gene assigned.
- D-gluconate [extracellular space] + H+ [extracellular space] ⇌ D-gluconate [cytosol] + H+ [cytosol]. D-gluconate transport via proton symport, reversible, encoded by II5_RS13715.
- ATP [cytosol] + D-glucose [extracellular space] + H2O [cytosol] → ADP [cytosol] + D-glucose [cytosol] + H+ [cytosol] + phosphate [cytosol]. D-glucose transport via ABC system (EC 3.6.3.17), no gene assigned.
- D-glucose [extracellular space] + Phosphoenolpyruvate [cytosol] → D-Glucose 6-phosphate [cytosol] + Pyruvate [cytosol]. D-glucose transport via PEP:Pyr PTS, encoded by (unknown gene and II5_RS25960 and unknown genes and II5_RS25960 and unknown gene and II5_RS04460) or (II5_RS23330 and II5_RS23330).
- L-glutamine [extracellular space] + Sodium [extracellular space] → L-glutamine [cytosol] + Sodium [cytosol]. Transport of L-Glutamine  via Sodium Symport, Reversible, encoded by II5_RS09370.
- L-glutamate [extracellular space] + H+ [extracellular space] ⇌ L-glutamate [cytosol] + H+ [cytosol]. L-glutamate transport via proton symport, reversible, encoded by II5_RS17915 or (II5_RS17705 or II5_RS16140).
- ATP [cytosol] + Glycyl-L-asparagine [extracellular space] + H2O [cytosol] → ADP [cytosol] + Glycyl-L-asparagine [cytosol] + H+ [cytosol] + phosphate [cytosol]. Glycyl-L-asparagine transport via ABC system, encoded by (II5_RS18965 or II5_RS20375 or II5_RS24215 or II5_RS24050) or (II5_RS20860 or II5_RS24225 or II5_RS20385 or II5_RS13730 or II5_RS18975) or (II5_RS18970 or II5_RS24220 or II5_RS24055 or II5_RS20380) or (II5_RS24190 or II5_RS07150 or II5_RS15870 or II5_RS20395 or II5_RS18955 or II5_RS24195 or II5_RS18985 or II5_RS14755 or II5_RS07140 or II5_RS24210 or II5_RS10510 or II5_RS10675).
- ATP [cytosol] + Glycyl-L-aspartate [extracellular space] + H2O [cytosol] → ADP [cytosol] + Glycyl-L-aspartate [cytosol] + H+ [cytosol] + phosphate [cytosol]. Glycyl-L-aspartate transport via ABC system, encoded by (II5_RS24215 or II5_RS24050 or II5_RS20375 or II5_RS18965) or (II5_RS13730 or II5_RS18975 or II5_RS20385 or II5_RS24225 or II5_RS20860) or (II5_RS20380 or II5_RS24055 or II5_RS24220 or II5_RS18970) or (II5_RS20395 or II5_RS18955 or II5_RS07150 or II5_RS24190 or II5_RS15870 or II5_RS24210 or II5_RS10510 or II5_RS10675 or II5_RS18985 or II5_RS24195 or II5_RS14755 or II5_RS07140).
- ATP [cytosol] + glycine betaine [extracellular space] + H2O [cytosol] → ADP [cytosol] + glycine betaine [cytosol] + H+ [cytosol] + phosphate [cytosol]. Glycine betaine transport via ABC system, encoded by ((II5_RS13670 or II5_RS10995) and (II5_RS13670 or II5_RS11005) and (II5_RS13675 or II5_RS11000)) or (II5_RS13675 or II5_RS11000).
- glycine betaine [extracellular space] + H+ [extracellular space] ⇌ glycine betaine [cytosol] + H+ [cytosol]. Glycine betaine transport via proton symport, reversible, encoded by II5_RS22645 or II5_RS26410.
- ATP [cytosol] + Glycerol 3-phosphate [extracellular space] + H2O [cytosol] → ADP [cytosol] + Glycerol 3-phosphate [cytosol] + H+ [cytosol] + phosphate [cytosol]. sn-Glycerol 3-phosphate transport via ABC system (EC 3.6.3.20), encoded by II5_RS22580 or II5_RS22565 or II5_RS22570 or II5_RS22575.
- Glycerol 3-phosphate [extracellular space] + H+ [extracellular space] → Glycerol 3-phosphate [cytosol] + H+ [cytosol]. glycerol-3-phosphate transport in via proton symport irreversible, encoded by WP_000466386.1 or II5_RS21900.
- ATP [cytosol] + Gly-Cys [extracellular space] + H2O [cytosol] → ADP [cytosol] + Gly-Cys [cytosol] + H+ [cytosol] + phosphate [cytosol]. Gly-Cys ABC transporter, encoded by (II5_RS18965 or II5_RS20375 or II5_RS24050 or II5_RS24215) or (II5_RS24225 or II5_RS20385 or II5_RS20860 or II5_RS13730 or II5_RS18975) or (II5_RS24055 or II5_RS24220 or II5_RS18970 or II5_RS20380) or (II5_RS18955 or II5_RS20395 or II5_RS07150 or II5_RS24190 or II5_RS15870 or II5_RS10510 or II5_RS10675 or II5_RS24210 or II5_RS24195 or II5_RS14755 or II5_RS18985 or II5_RS07140).
- Glycerol [cytosol] ⇌ Glycerol [extracellular space]. Glycerol Transport via Channel, encoded by II5_RS28165 or II5_RS19670.
- ATP [cytosol] + Glycyl-L-glutamine [extracellular space] + H2O [cytosol] → ADP [cytosol] + Glycyl-L-glutamine [cytosol] + H+ [cytosol] + phosphate [cytosol]. Glycyl-L-glutamine transport via ABC system, encoded by (II5_RS20375 or II5_RS24215 or II5_RS24050 or II5_RS18965) or (II5_RS20860 or II5_RS24225 or II5_RS20385 or II5_RS13730 or II5_RS18975) or (II5_RS20380 or II5_RS24220 or II5_RS24055 or II5_RS18970) or (II5_RS18985 or II5_RS24195 or II5_RS14755 or II5_RS07140 or II5_RS10510 or II5_RS10675 or II5_RS24210 or II5_RS07150 or II5_RS24190 or II5_RS15870 or II5_RS18955 or II5_RS20395).
- ATP [cytosol] + Glycyl-L-glutamate [extracellular space] + H2O [cytosol] → ADP [cytosol] + Glycyl-L-glutamate [cytosol] + H+ [cytosol] + phosphate [cytosol]. Glycyl-L-glutamate transport via ABC system, encoded by (II5_RS18965 or II5_RS24050 or II5_RS24215 or II5_RS20375) or (II5_RS13730 or II5_RS18975 or II5_RS20860 or II5_RS20385 or II5_RS24225) or (II5_RS20380 or II5_RS24220 or II5_RS24055 or II5_RS18970) or (II5_RS24190 or II5_RS07150 or II5_RS15870 or II5_RS18955 or II5_RS20395 or II5_RS24195 or II5_RS14755 or II5_RS18985 or II5_RS07140 or II5_RS10510 or II5_RS10675 or II5_RS24210).